Glycerophospholipid metabolism in Streptococcus mutans NMT4863
Subsystem of AGORA2 Streptococcus mutans NMT4863, a genome-scale metabolic model of Streptococcus mutans NMT4863, version 2.01. It holds 129 reactions and 41 genes.

1. 14-methyl-hexa-decanoyl-ACP[acyl-carrier-protein] transferase, EC 2.3.1.180
   14-methyl-hexa-decanoyl-ACP + CoA <-> acyl carrier protein + fa12coa,Anteiso-C17:0 CoA Anteisoheptadecanoyl-CoA  (cytosol)
   Genes: SMU57_RS03530 or SMU57_RS04935 or WP_002279161.1 or SMU57_RS03520 or SMU57_RS01960 or SMU57_RS04930

2. 2-methylbutanoyl-CoA[acyl-carrier-protein] transferase, EC 2.3.1.180
   2-methylbutanoyl-CoA(4-) + acyl carrier protein <-> 2-methylbutanoyl-ACP,2-methylbutyryl-ACP + CoA  (cytosol)
   Genes: SMU57_RS03530 or SMU57_RS04935 or WP_002279161.1 or SMU57_RS03520 or SMU57_RS01960 or SMU57_RS04930

3. 12-methyl-tetra-decanoyl-ACP[acyl-carrier-protein] transferase, EC 2.3.1.180
   12-methyl-tetra-decanoyl-ACP + CoA <-> acyl carrier protein + fa4coa,Anteiso-C15:0 CoA Anteisopentadecanoyl-CoA  (cytosol)
   Genes: SMU57_RS04930 or SMU57_RS03520 or SMU57_RS01960 or SMU57_RS04935 or WP_002279161.1 or SMU57_RS03530

4. 2-methylpropionyl-CoA[acyl-carrier-protein] transferase, EC 2.3.1.180
   acyl carrier protein + isobutyryl-CoA(4-) <-> 2-methylpropionyl-ACP,isobutyryl-ACP + CoA  (cytosol)
   Genes: WP_002279161.1 or SMU57_RS04935 or SMU57_RS03530 or SMU57_RS04930 or SMU57_RS01960 or SMU57_RS03520

5. 14-methyl-pentadecanoyl-ACP[acyl-carrier-protein] transferase, EC 2.3.1.180
   14-methyl-pentadecanoyl-ACP + CoA <-> acyl carrier protein + fa6coa,Iso-C16:0 CoA Isohexadecanoyl-CoA  (cytosol)
   Genes: SMU57_RS04935 or WP_002279161.1 or SMU57_RS03530 or SMU57_RS04930 or SMU57_RS01960 or SMU57_RS03520

6. 15-methyl-hexa-decanoyl-ACP[acyl-carrier-protein] transferase, EC 2.3.1.180
   15-methyl-hexa-decanoyl-ACP + CoA <-> acyl carrier protein + fa11coa, Iso-C17:0 CoA Isoheptadecanoyl-CoA  (cytosol)
   Genes: SMU57_RS03530 or SMU57_RS04935 or WP_002279161.1 or SMU57_RS01960 or SMU57_RS03520 or SMU57_RS04930

7. 13-methyl-tetra-decanoyl-ACP[acyl-carrier-protein] transferase, EC 2.3.1.180
   13-methyl-tetra-decanoyl-ACP + CoA <-> acyl carrier protein + fa3coa,Iso-C15:0 CoA Isopentadecanoyl-CoA  (cytosol)
   Genes: SMU57_RS01960 or SMU57_RS03520 or SMU57_RS04930 or SMU57_RS03530 or WP_002279161.1 or SMU57_RS04935

8. 12-methyl-tridecanoyl-ACP[acyl-carrier-protein] transferase, EC 2.3.1.180
   12-methyl-tridecanoyl-ACP + CoA <-> acyl carrier protein + fa1coa,Iso-C14:0 CoA Isotetradecanoyl-CoA  (cytosol)
   Genes: SMU57_RS04930 or SMU57_RS01960 or SMU57_RS03520 or WP_002279161.1 or SMU57_RS04935 or SMU57_RS03530

9. 3-methylbutanoyl-CoA[acyl-carrier-protein] transferase, EC 2.3.1.180
   acyl carrier protein + Isovaleryl-CoA <-> 3-methylbutanoyl-ACP,isovaleryl-ACP + CoA  (cytosol)
   Genes: SMU57_RS01960 or SMU57_RS03520 or SMU57_RS04930 or SMU57_RS03530 or SMU57_RS04935 or WP_002279161.1

10. hexadecanoyl-ACP[acyl-carrier-protein] transferase, EC 2.3.1.180
   CoA + Palmitoyl-ACP (n-C16:0ACP) <-> acyl carrier protein + Palmitoyl-CoA (n-C16:0CoA)  (cytosol)
   Genes: SMU57_RS03530 or WP_002279161.1 or SMU57_RS04935 or SMU57_RS03520 or SMU57_RS01960 or SMU57_RS04930

11. stearyl-ACP[acyl-carrier-protein] transferase, EC 2.3.1.180
   CoA + Octadecanoyl-ACP (n-C18:0ACP) <-> acyl carrier protein + Stearoyl-CoA (n-C18:0CoA)  (cytosol)
   Genes: WP_002279161.1 or SMU57_RS04935 or SMU57_RS03530 or SMU57_RS04930 or SMU57_RS03520 or SMU57_RS01960

12. tetradecanoyl-ACP[acyl-carrier-protein] transferase, EC 2.3.1.180
   CoA + Myristoyl-ACP (n-C14:0ACP) <-> acyl carrier protein + Tetradecanoyl-CoA (n-C14:0CoA)  (cytosol)
   Genes: WP_002279161.1 or SMU57_RS04935 or SMU57_RS03530 or SMU57_RS04930 or SMU57_RS03520 or SMU57_RS01960

13. myristoyl-1-acylglycerol-3-phosphate O-acyltransferase, EC 2.3.1.51
   1-tetradecanoyl-sn-glycerol 3-phosphate + Tetradecanoyl-CoA (n-C14:0CoA) -> CoA + 1,2-ditetradecanoyl-sn-glycerol 3-phosphate  (cytosol)
   Genes: SMU57_RS01365 or WP_002265384.1

14. CDP-diacylglycerol synthetase (n-C14:0), EC 2.7.7.41
   CTP + H+ + 1,2-ditetradecanoyl-sn-glycerol 3-phosphate -> CDP-1,2-ditetradecanoylglycerol + Diphosphate  (cytosol)
   Genes: SMU57_RS04435 or WP_002269647.1

15. Phosphatidylglycerol synthase (n-C14:0), EC 2.7.8.5
   CDP-1,2-ditetradecanoylglycerol + Glycerol 3-phosphate -> CMP + H+ + Phosphatidylglycerophosphate (ditetradecanoyl, n-C14:0)  (cytosol)
   Genes: WP_002262451.1 or SMU57_RS05020

16. phosphatidylglycerol phosphate phosphatase (n-C14:0), EC 3.1.3.27
   H2O + Phosphatidylglycerophosphate (ditetradecanoyl, n-C14:0) -> Phosphatidylglycerol (ditetradecanoyl, n-C14:0) + phosphate  (cytosol)
   Genes: SMU57_RS04105

17. myristoyl-cardiolipin synthase, EC 2.7.8.-
   2 Phosphatidylglycerol (ditetradecanoyl, n-C14:0) <-> cardiolipin (tetratetradecanoyl, n-C14:0) + Glycerol  (cytosol)
   Genes: SMU57_RS05765

18. palmitoyl-cardiolipin synthase, EC 2.7.8.-
   2 Phosphatidylglycerol (dihexadecanoyl, n-C16:0) <-> cardiolipin (tetrahexadecanoyl, n-C16:0) + Glycerol  (cytosol)
   Genes: SMU57_RS05765

19. stearoyl-cardiolipin synthase, EC 2.7.8.-
   2 Phosphatidylglycerol (dioctadecanoyl, n-C18:0) <-> cardiolipin (tetraoctadecanoyl, n-C18:0) + Glycerol  (cytosol)
   Genes: SMU57_RS05765

20. anteisopentadecanoyl-cardiolipin synthase, EC 2.7.8.-
   2 Phosphatidylglycerol (12-methyl-tetradecanoyl, anteiso-C15) <-> cardiolipin (12-methyl-tetradecanoyl, anteiso-C15) + Glycerol  (cytosol)
   Genes: SMU57_RS05765

21. anteisoheptadecanoyl-cardiolipin synthase, EC 2.7.8.-
   2 Phosphatidylglycerol (14-methyl-hexadecanoyl, anteiso-C17) <-> cardiolipin (14-methyl-hexadecanoyl, anteiso-C17) + Glycerol  (cytosol)
   Genes: SMU57_RS05765

22. isotetradecanoyl-cardiolipin synthase, EC 2.7.8.-
   2 Phosphatidylglycerol (12-methyltridecanoyl, iso-C14) <-> cardiolipin (12-methyl-tridecanoyl, iso-C14) + Glycerol  (cytosol)
   Genes: SMU57_RS05765

23. isopentadecanoyl-cardiolipin synthase, EC 2.7.8.-
   2 Phosphatidylglycerol (13-methyltetradecanoyl, iso-C15) <-> cardiolipin (13-methyl-tetradecanoyl, iso-C15) + Glycerol  (cytosol)
   Genes: SMU57_RS05765

24. isohexadecanoyl-cardiolipin synthase, EC 2.7.8.-
   2 Phosphatidylglycerol (14-methylpentadecanoyl, iso-C16) <-> cardiolipin (14-methyl-pentadecanoyl, iso-C16) + Glycerol  (cytosol)
   Genes: SMU57_RS05765

25. isoheptadecanoyl-cardiolipin synthase, EC 2.7.8.-
   2 Phosphatidylglycerol (15-methyl-hexadecanoyl, iso-C17) <-> cardiolipin (15-methyl-hexadecanoyl, iso-C17) + Glycerol  (cytosol)
   Genes: SMU57_RS05765

26. Glycerol dehydrogenase, EC 1.1.1.6
   Glycerol + NAD+ -> glycerone + H+ + NADH  (cytosol)
   Genes: (WP_002282099.1 or SMU57_RS07730 or SMU57_RS04475 or I6L88_RS06615 [WP_002263029.1]) or (SMU57_RS07730 or SMU57_RS04475 or I6L88_RS06615 [WP_002263029.1] or WP_002282099.1)

27. stearoyl-1-acylglycerol-3-phosphate O-acyltransferase, EC 2.3.1.51
   1-octadecanoyl-sn-glycerol 3-phosphate + Stearoyl-CoA (n-C18:0CoA) -> CoA + 1,2-dioctadecanoyl-sn-glycerol 3-phosphate  (cytosol)
   Genes: SMU57_RS01365 or WP_002265384.1

28. CDP-diacylglycerol synthetase (n-C18:0), EC 2.7.7.41
   CTP + H+ + 1,2-dioctadecanoyl-sn-glycerol 3-phosphate -> CDP-1,2-dioctadecanoylglycerol + Diphosphate  (cytosol)
   Genes: SMU57_RS04435 or WP_002269647.1

29. Phosphatidylglycerol synthase (n-C18:0), EC 2.7.8.5
   CDP-1,2-dioctadecanoylglycerol + Glycerol 3-phosphate -> CMP + H+ + Phosphatidylglycerophosphate (dioctadecanoyl, n-C18:0)  (cytosol)
   Genes: SMU57_RS05020 or WP_002262451.1

30. phosphatidylglycerol phosphate phosphatase (n-C18:0), EC 3.1.3.27
   H2O + Phosphatidylglycerophosphate (dioctadecanoyl, n-C18:0) -> Phosphatidylglycerol (dioctadecanoyl, n-C18:0) + phosphate  (cytosol)
   Genes: SMU57_RS04105

31. Phosphatidylserine syntase (n-C18:0), EC 2.7.8.8
   CDP-1,2-dioctadecanoylglycerol + L-serine -> CMP + H+ + phosphatidylserine (dioctadecanoyl, n-C18:0)  (cytosol)

32. Phosphatidylserine decarboxylase (n-C18:0), EC 4.1.1.65
   H+ + phosphatidylserine (dioctadecanoyl, n-C18:0) -> CO2 + phosphatidylethanolamine (dioctadecanoyl, n-C18:0)  (cytosol)

33. Phosphatidate phosphatase (n-C18:0), EC 3.1.3.4
   H2O + 1,2-dioctadecanoyl-sn-glycerol 3-phosphate -> 1,2-Diacyl-sn-glycerol (dioctadecanoyl, n-C18:0) + phosphate  (cytosol)

34. diacylglycerol kinase (n-C18:0), EC 2.7.1.107
   1,2-Diacyl-sn-glycerol (dioctadecanoyl, n-C18:0) + ATP -> ADP + H+ + 1,2-dioctadecanoyl-sn-glycerol 3-phosphate  (cytosol)
   Genes: WP_002281897.1 or SMU57_RS07145 or I6L88_RS02015 [WP_002262954.1]

35. palmitoyl-1-acylglycerol-3-phosphate O-acyltransferase, EC 2.3.1.51
   1-hexadecanoyl-sn-glycerol 3-phosphate + Palmitoyl-CoA (n-C16:0CoA) -> CoA + 1,2-dihexadecanoyl-sn-glycerol 3-phosphate  (cytosol)
   Genes: WP_002265384.1 or SMU57_RS01365

36. CDP-diacylglycerol synthetase (n-C16:0), EC 2.7.7.41
   CTP + H+ + 1,2-dihexadecanoyl-sn-glycerol 3-phosphate -> CDP-1,2-dihexadecanoylglycerol + Diphosphate  (cytosol)
   Genes: SMU57_RS04435 or WP_002269647.1

37. Phosphatidylglycerol synthase (n-C16:0), EC 2.7.8.5
   CDP-1,2-dihexadecanoylglycerol + Glycerol 3-phosphate -> CMP + H+ + Phosphatidylglycerophosphate (dihexadecanoyl, n-C16:0)  (cytosol)
   Genes: WP_002262451.1 or SMU57_RS05020

38. phosphatidylglycerol phosphate phosphatase (n-C16:0), EC 3.1.3.27
   H2O + Phosphatidylglycerophosphate (dihexadecanoyl, n-C16:0) -> Phosphatidylglycerol (dihexadecanoyl, n-C16:0) + phosphate  (cytosol)
   Genes: SMU57_RS04105

39. isotetradecanoyl-1-acylglycerol-3-phosphate O-acyltransferase, EC 2.3.1.51
   1-isotetradecanoyl-sn-glycerol 3-phosphate (12-methyl-tridecanoyl, iso-C14) + fa1coa,Iso-C14:0 CoA Isotetradecanoyl-CoA -> CoA + H+ + 1,2-diisotetradecanoyl-sn-glycerol 3-phosphate (12-methyl-tridecanoyl, iso-C14)  (cytosol)
   Genes: SMU57_RS01365 or WP_002265384.1

40. isotetradecanoyl-phosphatidate cytidylyltransferase, EC 2.7.7.41
   CTP + H+ + 1,2-diisotetradecanoyl-sn-glycerol 3-phosphate (12-methyl-tridecanoyl, iso-C14) -> CDP-1,2-diisotetradecanoylglycerol (12-methyl-tridecanoyl, iso-C14) + Diphosphate  (cytosol)
   Genes: WP_002269647.1 or SMU57_RS04435

41. isotetradecanoyl-CDPdiacylglycerolsn-glycerol-3-phosphate 3-phosphatidyltransferase, EC 2.7.8.5
   CDP-1,2-diisotetradecanoylglycerol (12-methyl-tridecanoyl, iso-C14) + Glycerol 3-phosphate -> CMP + H+ + Phosphatidylglycerophosphate (12-methyltridecanoyl, iso-C14)  (cytosol)
   Genes: SMU57_RS05020 or WP_002262451.1

42. isotetradecanoyl-Phosphatidylglycerophosphate phosphohydrolase, EC 3.1.3.27
   H2O + Phosphatidylglycerophosphate (12-methyltridecanoyl, iso-C14) -> Phosphatidylglycerol (12-methyltridecanoyl, iso-C14) + phosphate  (cytosol)
   Genes: SMU57_RS04105

43. isotetradecanoyl-glycerol-3-phosphate O-acyltransferase, EC 2.3.1.15
   Glycerol 3-phosphate + H+ + fa1coa,Iso-C14:0 CoA Isotetradecanoyl-CoA -> 1-isotetradecanoyl-sn-glycerol 3-phosphate (12-methyl-tridecanoyl, iso-C14) + CoA  (cytosol)
   Genes: WP_002281752.1 or (SMU57_RS07240 and SMU57_RS09155)

44. isopentadecanoyl-1-acylglycerol-3-phosphate O-acyltransferase, EC 2.3.1.51
   1-isopentadecanoyl-sn-glycerol 3-phosphate (13-methyl-tetradecanoyl, iso-C15) + fa3coa,Iso-C15:0 CoA Isopentadecanoyl-CoA -> CoA + H+ + 1,2-diisopentadecanoyl-sn-glycerol 3-phosphate (13-methyl-tetradecanoyl, iso-C15)  (cytosol)
   Genes: WP_002265384.1 or SMU57_RS01365

45. isopentadecanoyl-phosphatidate cytidylyltransferase, EC 2.7.7.41
   CTP + H+ + 1,2-diisopentadecanoyl-sn-glycerol 3-phosphate (13-methyl-tetradecanoyl, iso-C15) -> CDP-1,2-diisopentadecanoylglycerol (13-methyl-tetradecanoyl, iso-C15) + Diphosphate  (cytosol)
   Genes: WP_002269647.1 or SMU57_RS04435

46. isopentadecanoyl-CDPdiacylglycerolsn-glycerol-3-phosphate 3-phosphatidyltransferase, EC 2.7.8.5
   CDP-1,2-diisopentadecanoylglycerol (13-methyl-tetradecanoyl, iso-C15) + Glycerol 3-phosphate -> CMP + H+ + Phosphatidylglycerophosphate (13-methyltetradecanoyl, iso-C15)  (cytosol)
   Genes: SMU57_RS05020 or WP_002262451.1

47. isopentadecanoyl-Phosphatidylglycerophosphate phosphohydrolase, EC 3.1.3.27
   H2O + Phosphatidylglycerophosphate (13-methyltetradecanoyl, iso-C15) -> Phosphatidylglycerol (13-methyltetradecanoyl, iso-C15) + phosphate  (cytosol)
   Genes: SMU57_RS04105

48. isopentadecanoyl-glycerol-3-phosphate O-acyltransferase, EC 2.3.1.15
   Glycerol 3-phosphate + H+ + fa3coa,Iso-C15:0 CoA Isopentadecanoyl-CoA -> 1-isopentadecanoyl-sn-glycerol 3-phosphate (13-methyl-tetradecanoyl, iso-C15) + CoA  (cytosol)
   Genes: WP_002281752.1 or (SMU57_RS09155 and SMU57_RS07240)

49. isoheptadecanoyl-1-acylglycerol-3-phosphate O-acyltransferase, EC 2.3.1.51
   1-isoheptadecanoyl-sn-glycerol 3-phosphate (15-methyl-hexadecanoyl, iso-C17) + fa11coa, Iso-C17:0 CoA Isoheptadecanoyl-CoA -> CoA + 1,2-diisoheptadecanoyl-sn-glycerol 3-phosphate (15-methyl-hexadecanoyl, iso-C17)  (cytosol)
   Genes: SMU57_RS01365 or WP_002265384.1

50. isoheptadecanoyl-phosphatidate cytidylyltransferase, EC 2.7.7.41
   CTP + H+ + 1,2-diisoheptadecanoyl-sn-glycerol 3-phosphate (15-methyl-hexadecanoyl, iso-C17) -> CDP-1,2-diisoheptadecanoylglycerol (15-methyl-hexadecanoyl, iso-C17) + Diphosphate  (cytosol)
   Genes: WP_002269647.1 or SMU57_RS04435

51. isoheptadecanoyl-CDPdiacylglycerolsn-glycerol-3-phosphate 3-phosphatidyltransferase, EC 2.7.8.5
   CDP-1,2-diisoheptadecanoylglycerol (15-methyl-hexadecanoyl, iso-C17) + Glycerol 3-phosphate -> CMP + H+ + Phosphatidylglycerophosphate (15-methyl-hexadecanoyl, iso-C17)  (cytosol)
   Genes: WP_002262451.1 or SMU57_RS05020

52. isoheptadecanoyl-Phosphatidylglycerophosphate phosphohydrolase, EC 3.1.3.27
   H2O + Phosphatidylglycerophosphate (15-methyl-hexadecanoyl, iso-C17) -> Phosphatidylglycerol (15-methyl-hexadecanoyl, iso-C17) + phosphate  (cytosol)
   Genes: SMU57_RS04105

53. isoheptadecanoyl-CDPdiacylglycerol-serine O-phosphatidyltransferase, EC 2.7.8.8
   CDP-1,2-diisoheptadecanoylglycerol (15-methyl-hexadecanoyl, iso-C17) + L-serine -> CMP + H+ + Phosphatidylserine (15-methyl-hexadecanoyl, iso-C17)  (cytosol)

54. isoheptadecanoyl-phosphatidylserine decarboxylase, EC 4.1.1.65
   H+ + Phosphatidylserine (15-methyl-hexadecanoyl, iso-C17) -> CO2 + Phosphatidylethanolamine (15-methyl-hexadecanoyl, iso-C17)  (cytosol)

55. isoheptadecanoyl-phosphatidic acid phosphatase, EC 3.1.3.4
   H2O + 1,2-diisoheptadecanoyl-sn-glycerol 3-phosphate (15-methyl-hexadecanoyl, iso-C17) -> 1,2-Diisoheptadecanoyl-sn-glycerol + phosphate  (cytosol)

56. isoheptadecanoyl-Diacylglycerol kinase, EC 2.7.1.107
   1,2-Diisoheptadecanoyl-sn-glycerol + ATP -> ADP + H+ + 1,2-diisoheptadecanoyl-sn-glycerol 3-phosphate (15-methyl-hexadecanoyl, iso-C17)  (cytosol)
   Genes: I6L88_RS02015 [WP_002262954.1] or WP_002281897.1 or SMU57_RS07145

57. isoheptadecanoyl-glycerol-3-phosphate O-acyltransferase, EC 2.3.1.15
   Glycerol 3-phosphate + fa11coa, Iso-C17:0 CoA Isoheptadecanoyl-CoA -> 1-isoheptadecanoyl-sn-glycerol 3-phosphate (15-methyl-hexadecanoyl, iso-C17) + CoA  (cytosol)
   Genes: WP_002281752.1 or (SMU57_RS07240 and SMU57_RS09155)

58. isohexadecanoyl-1-acylglycerol-3-phosphate O-acyltransferase, EC 2.3.1.51
   1-isohexadecanoyl-sn-glycerol 3-phosphate (14-methyl-pentadecanoyl, iso-C16) + fa6coa,Iso-C16:0 CoA Isohexadecanoyl-CoA -> CoA + H+ + 1,2-diisohexadecanoyl-sn-glycerol 3-phosphate (14-methyl-pentadecanoyl, iso-C16)  (cytosol)
   Genes: SMU57_RS01365 or WP_002265384.1

59. isohexadecanoyl-phosphatidate cytidylyltransferase, EC 2.7.7.41
   CTP + H+ + 1,2-diisohexadecanoyl-sn-glycerol 3-phosphate (14-methyl-pentadecanoyl, iso-C16) -> CDP-1,2-diisohexadecanoylglycerol (14-methyl-pentadecanoyl, iso-C16) + Diphosphate  (cytosol)
   Genes: WP_002269647.1 or SMU57_RS04435

60. isohexadecanoyl-CDPdiacylglycerolsn-glycerol-3-phosphate 3-phosphatidyltransferase, EC 2.7.8.5
   CDP-1,2-diisohexadecanoylglycerol (14-methyl-pentadecanoyl, iso-C16) + Glycerol 3-phosphate -> CMP + H+ + Phosphatidylglycerophosphate (14-methylpentadecanoyl, iso-C16)  (cytosol)
   Genes: WP_002262451.1 or SMU57_RS05020

61. isohexadecanoyl-Phosphatidylglycerophosphate phosphohydrolase, EC 3.1.3.27
   H2O + Phosphatidylglycerophosphate (14-methylpentadecanoyl, iso-C16) -> Phosphatidylglycerol (14-methylpentadecanoyl, iso-C16) + phosphate  (cytosol)
   Genes: SMU57_RS04105

62. isohexadecanoyl-glycerol-3-phosphate O-acyltransferase, EC 2.3.1.15
   Glycerol 3-phosphate + H+ + fa6coa,Iso-C16:0 CoA Isohexadecanoyl-CoA -> 1-isohexadecanoyl-sn-glycerol 3-phosphate (14-methyl-pentadecanoyl, iso-C16) + CoA  (cytosol)
   Genes: WP_002281752.1 or (SMU57_RS09155 and SMU57_RS07240)

63. anteisopentadecanoyl-1-acylglycerol-3-phosphate O-acyltransferase, EC 2.3.1.51
   1-anteisopentadecanoyl-sn-glycerol 3-phosphate (12-methyl-tetradecanoyl, anteiso-C15) + fa4coa,Anteiso-C15:0 CoA Anteisopentadecanoyl-CoA -> CoA + H+ + 1,2-dianteisopentadecanoyl-sn-glycerol 3-phosphate (12-methyl-tetradecanoyl, anteiso-C15)  (cytosol)
   Genes: WP_002265384.1 or SMU57_RS01365

64. anteisopentadecanoyl-phosphatidate cytidylyltransferase, EC 2.7.7.41
   CTP + H+ + 1,2-dianteisopentadecanoyl-sn-glycerol 3-phosphate (12-methyl-tetradecanoyl, anteiso-C15) -> CDP-1,2-dianteisopentadecanoylglycerol (12-methyl-tetradecanoyl, anteiso-C15) + Diphosphate  (cytosol)
   Genes: SMU57_RS04435 or WP_002269647.1

65. anteisopentadecanoyl-CDPdiacylglycerolsn-glycerol-3-phosphate 3-phosphatidyltransferase, EC 2.7.8.5
   CDP-1,2-dianteisopentadecanoylglycerol (12-methyl-tetradecanoyl, anteiso-C15) + Glycerol 3-phosphate -> CMP + H+ + Phosphatidylglycerophosphate (12-methyl-tetradecanoyl, anteiso-C15)  (cytosol)
   Genes: WP_002262451.1 or SMU57_RS05020

66. anteisopentadecanoyl-Phosphatidylglycerophosphate phosphohydrolase, EC 3.1.3.27
   H2O + Phosphatidylglycerophosphate (12-methyl-tetradecanoyl, anteiso-C15) -> Phosphatidylglycerol (12-methyl-tetradecanoyl, anteiso-C15) + phosphate  (cytosol)
   Genes: SMU57_RS04105

67. anteisopentadecanoyl-glycerol-3-phosphate O-acyltransferase, EC 2.3.1.15
   fa4coa,Anteiso-C15:0 CoA Anteisopentadecanoyl-CoA + Glycerol 3-phosphate + H+ -> 1-anteisopentadecanoyl-sn-glycerol 3-phosphate (12-methyl-tetradecanoyl, anteiso-C15) + CoA  (cytosol)
   Genes: WP_002281752.1 or (SMU57_RS09155 and SMU57_RS07240)

68. anteisoheptadecanoyl-1-acylglycerol-3-phosphate O-acyltransferase, EC 2.3.1.51
   1-anteisoheptadecanoyl-sn-glycerol 3-phosphate (14-methyl-hexadecanoyl, anteiso-C17) + fa12coa,Anteiso-C17:0 CoA Anteisoheptadecanoyl-CoA -> CoA + 1,2-dianteisoheptadecanoyl-sn-glycerol 3-phosphate (14-methyl-hexadecanoyl, anteiso-C17)  (cytosol)
   Genes: WP_002265384.1 or SMU57_RS01365

69. anteisoheptadecanoyl-phosphatidate cytidylyltransferase, EC 2.7.7.41
   CTP + H+ + 1,2-dianteisoheptadecanoyl-sn-glycerol 3-phosphate (14-methyl-hexadecanoyl, anteiso-C17) -> CDP-1,2-dianteisoheptadecanoylglycerol (14-methyl-hexadecanoyl, anteiso-C17) + Diphosphate  (cytosol)
   Genes: SMU57_RS04435 or WP_002269647.1

70. anteisoheptadecanoyl-CDPdiacylglycerolsn-glycerol-3-phosphate 3-phosphatidyltransferase, EC 2.7.8.5
   CDP-1,2-dianteisoheptadecanoylglycerol (14-methyl-hexadecanoyl, anteiso-C17) + Glycerol 3-phosphate -> CMP + H+ + Phosphatidylglycerophosphate (14-methyl-hexadecanoyl, anteiso-C17)  (cytosol)
   Genes: SMU57_RS05020 or WP_002262451.1

71. anteisoheptadecanoyl-Phosphatidylglycerophosphate phosphohydrolase, EC 3.1.3.27
   H2O + Phosphatidylglycerophosphate (14-methyl-hexadecanoyl, anteiso-C17) -> Phosphatidylglycerol (14-methyl-hexadecanoyl, anteiso-C17) + phosphate  (cytosol)
   Genes: SMU57_RS04105

72. anteisoheptadecanoyl-CDPdiacylglycerol-serine O-phosphatidyltransferase, EC 2.7.8.8
   CDP-1,2-dianteisoheptadecanoylglycerol (14-methyl-hexadecanoyl, anteiso-C17) + L-serine -> CMP + H+ + Phosphatidylserine (14-methyl-hexadecanoyl, anteiso-C17)  (cytosol)

73. anteisoheptadecanoyl-phosphatidylserine decarboxylase, EC 4.1.1.65
   H+ + Phosphatidylserine (14-methyl-hexadecanoyl, anteiso-C17) -> CO2 + Phosphatidylethanolamine (14-methyl-hexadecanoyl, anteiso-C17)  (cytosol)

74. anteisoheptadecanoyl-phosphatidic acid phosphatase, EC 3.1.3.4
   H2O + 1,2-dianteisoheptadecanoyl-sn-glycerol 3-phosphate (14-methyl-hexadecanoyl, anteiso-C17) -> 1,2-Dianteisoheptadecanoyl-sn-glycerol + phosphate  (cytosol)

75. anteisoheptadecanoyl-UDP-glucosyltransferase (monoglucosyl)
   1,2-Dianteisoheptadecanoyl-sn-glycerol + UDPglucose <-> H+ + Monoglucosyl-1,2 dianteisoheptadecanoylglycerol + UDP  (cytosol)

76. anteisoheptadecanoyl-UDP-glucosyltransferase (diglucosyl)
   Monoglucosyl-1,2 dianteisoheptadecanoylglycerol + UDPglucose <-> Diglucosyl-1,2 dianteisoheptadecanoylglycerol + H+ + UDP  (cytosol)

77. anteisoheptadecanoyl-Diacylglycerol kinase, EC 2.7.1.107
   1,2-Dianteisoheptadecanoyl-sn-glycerol + ATP -> ADP + H+ + 1,2-dianteisoheptadecanoyl-sn-glycerol 3-phosphate (14-methyl-hexadecanoyl, anteiso-C17)  (cytosol)
   Genes: WP_002281897.1 or SMU57_RS07145 or I6L88_RS02015 [WP_002262954.1]

78. anteisoheptadecanoyl-glycerol-3-phosphate O-acyltransferase, EC 2.3.1.15
   fa12coa,Anteiso-C17:0 CoA Anteisoheptadecanoyl-CoA + Glycerol 3-phosphate -> 1-anteisoheptadecanoyl-sn-glycerol 3-phosphate (14-methyl-hexadecanoyl, anteiso-C17) + CoA  (cytosol)
   Genes: WP_002281752.1 or (SMU57_RS09155 and SMU57_RS07240)

79. apolipoprotein N acyl transferase, EC 2.3.1.-
   Acetyl-CoA + H2O + 2,3,4,5-Tetrahydrodipicolinate <-> N Acetyl L 2 amino 6 oxopimelate + CoA  (cytosol)
   Genes: 857137.3.394.peg

80. diacylglycerol kinase (n-C12:0), EC 2.7.1.107
   1,2-Diacyl-sn-glycerol (didodecanoyl, n-C12:0) + ATP -> ADP + H+ + 1,2-didodecanoyl-sn-glycerol 3-phosphate  (cytosol)
   Genes: WP_002281897.1 or SMU57_RS07145 or I6L88_RS02015 [WP_002262954.1]

81. CDP-diacylglycerol synthetase (n-C12:0), EC 2.7.7.41
   CTP + H+ + 1,2-didodecanoyl-sn-glycerol 3-phosphate -> CDP-1,2-didodecanoylglycerol + Diphosphate  (cytosol)
   Genes: WP_002269647.1 or SMU57_RS04435

82. Phosphatidylglycerol synthase (n-C12:0), EC 2.7.8.5
   CDP-1,2-didodecanoylglycerol + Glycerol 3-phosphate -> CMP + H+ + Phosphatidylglycerophosphate (didodecanoyl, n-C12:0)  (cytosol)
   Genes: SMU57_RS05020 or WP_002262451.1

83. phosphatidylglycerol phosphate phosphatase (n-C14:0), EC 3.1.3.27
   H2O + Phosphatidylglycerophosphate (didodecanoyl, n-C12:0) -> Phosphatidylglycerol (didodecanoyl, n-C12:0) + phosphate  (cytosol)
   Genes: SMU57_RS04105

84. diacylglycerol kinase (n-C14:0), EC 2.7.1.107
   1,2-Diacyl-sn-glycerol (ditetradecanoyl, n-C14:0) + ATP -> ADP + H+ + 1,2-ditetradecanoyl-sn-glycerol 3-phosphate  (cytosol)
   Genes: SMU57_RS07145 or WP_002281897.1 or I6L88_RS02015 [WP_002262954.1]

85. diacylglycerol kinase (n-C14:1), EC 2.7.1.107
   1,2-Diacyl-sn-glycerol (ditetradec-7-enoyl, n-C14:1) + ATP -> ADP + H+ + 1,2-ditetradec-7-enoyl-sn-glycerol 3-phosphate  (cytosol)
   Genes: SMU57_RS07145 or WP_002281897.1 or I6L88_RS02015 [WP_002262954.1]

86. CDP-diacylglycerol synthetase (n-C14:1), EC 2.7.7.41
   CTP + H+ + 1,2-ditetradec-7-enoyl-sn-glycerol 3-phosphate -> CDP-1,2-ditetradec-7-enoylglycerol + Diphosphate  (cytosol)
   Genes: WP_002269647.1 or SMU57_RS04435

87. Phosphatidylglycerol synthase (n-C14:1), EC 2.7.8.5
   CDP-1,2-ditetradec-7-enoylglycerol + Glycerol 3-phosphate -> CMP + H+ + Phosphatidylglycerophosphate (ditetradec-7-enoyl, n-C14:1)  (cytosol)
   Genes: SMU57_RS05020 or WP_002262451.1

88. phosphatidylglycerol phosphate phosphatase (n-C14:1), EC 3.1.3.27
   H2O + Phosphatidylglycerophosphate (ditetradec-7-enoyl, n-C14:1) -> Phosphatidylglycerol (ditetradec-7-enoyl, n-C14:1) + phosphate  (cytosol)
   Genes: SMU57_RS04105

89. diacylglycerol kinase (n-C16:0), EC 2.7.1.107
   1,2-Diacyl-sn-glycerol (dihexadecanoyl, n-C16:0) + ATP -> ADP + H+ + 1,2-dihexadecanoyl-sn-glycerol 3-phosphate  (cytosol)
   Genes: I6L88_RS02015 [WP_002262954.1] or WP_002281897.1 or SMU57_RS07145

90. diacylglycerol kinase (n-C16:1), EC 2.7.1.107
   1,2-Diacyl-sn-glycerol (dihexadec-9-enoyl, n-C16:1) + ATP -> ADP + H+ + 1,2-dihexadec-9-enoyl-sn-glycerol 3-phosphate  (cytosol)
   Genes: I6L88_RS02015 [WP_002262954.1] or WP_002281897.1 or SMU57_RS07145

91. CDP-diacylglycerol synthetase (n-C16:1), EC 2.7.7.41
   CTP + H+ + 1,2-dihexadec-9-enoyl-sn-glycerol 3-phosphate -> CDP-1,2-dihexadec-9-enoylglycerol + Diphosphate  (cytosol)
   Genes: SMU57_RS04435 or WP_002269647.1

92. Phosphatidylglycerol synthase (n-C16:1), EC 2.7.8.5
   CDP-1,2-dihexadec-9-enoylglycerol + Glycerol 3-phosphate -> CMP + H+ + Phosphatidylglycerophosphate (dihexadec-9-enoyl, n-C16:1)  (cytosol)
   Genes: WP_002262451.1 or SMU57_RS05020

93. phosphatidylglycerol phosphate phosphatase (n-C16:1), EC 3.1.3.27
   H2O + Phosphatidylglycerophosphate (dihexadec-9-enoyl, n-C16:1) -> Phosphatidylglycerol (dihexadec-9-enoyl, n-C16:1) + phosphate  (cytosol)
   Genes: SMU57_RS04105

94. diacylglycerol kinase (n-C18:1), EC 2.7.1.107
   1,2-Diacyl-sn-glycerol (dioctadec-11-enoyl, n-C18:1) + ATP -> ADP + H+ + 1,2-dioctadec-11-enoyl-sn-glycerol 3-phosphate  (cytosol)
   Genes: WP_002281897.1 or I6L88_RS02015 [WP_002262954.1] or SMU57_RS07145

95. CDP-diacylglycerol synthetase (n-C18:1), EC 2.7.7.41
   CTP + H+ + 1,2-dioctadec-11-enoyl-sn-glycerol 3-phosphate -> CDP-1,2-dioctadec-11-enoylglycerol + Diphosphate  (cytosol)
   Genes: SMU57_RS04435 or WP_002269647.1

96. Phosphatidylglycerol synthase (n-C18:1), EC 2.7.8.5
   CDP-1,2-dioctadec-11-enoylglycerol + Glycerol 3-phosphate -> CMP + H+ + Phosphatidylglycerophosphate (dioctadec-11-enoyl, n-C18:1)  (cytosol)
   Genes: SMU57_RS05020 or WP_002262451.1

97. phosphatidylglycerol phosphate phosphatase (n-C18:1), EC 3.1.3.27
   H2O + Phosphatidylglycerophosphate (dioctadec-11-enoyl, n-C18:1) -> Phosphatidylglycerol (dioctadec-11-enoyl, n-C18:1) + phosphate  (cytosol)
   Genes: SMU57_RS04105

98. Ethanolamine-Phosphate Cytidylyltransferase, EC 2.7.7.14
   (2-Aminoethyl)phosphonate + CTP + H+ -> CMP-2-aminoethylphosphonate + Diphosphate  (cytosol)
   Genes: SMU57_RS04385

99. Glycerophosphodiester Phosphodiesterase (Glycerophosphocholine), EC 3.1.4.2, 3.1.4.46
   sn-Glycero-3-phosphocholine + H2O -> Choline + Glycerol 3-phosphate + H+  (cytosol)
   Genes: SMU57_RS06185 or SMU57_RS06655 or WP_002269092.1

100. Choline dehydrogenase (NADP)
   Choline + NADP+ <-> betaine aldehyde + H+ + NADPH  (cytosol)
   Genes: SMU57_RS03245 or SMU57_RS00520

101. Choline Kinase, EC 2.7.1.32
   ATP + Choline -> ADP + choline phosphate(1-) + H+  (cytosol)
   Genes: SMU57_RS02525 or WP_002279371.1

102. glycerol-3-phosphate acyltransferase (C12:0), EC 2.3.1.15
   Dodecanoyl-ACP (n-C12:0ACP) + Glycerol 3-phosphate -> 1-acyl-sn-glycerol 3-phosphate(2-) + acyl carrier protein  (cytosol)
   Genes: WP_002281752.1 or (SMU57_RS07240 and SMU57_RS09155)

103. 1-tetradecanoyl-sn-glycerol 3-phosphate O-acyltransferase (n-C12:0), EC 2.3.1.51
   1-acyl-sn-glycerol 3-phosphate(2-) + Dodecanoyl-ACP (n-C12:0ACP) -> acyl carrier protein + 1,2-didodecanoyl-sn-glycerol 3-phosphate  (cytosol)
   Genes: WP_002265384.1 or SMU57_RS01365

104. glycerol-3-phosphate acyltransferase (C14:0), EC 2.3.1.15
   Glycerol 3-phosphate + Myristoyl-ACP (n-C14:0ACP) -> 1-tetradecanoyl-sn-glycerol 3-phosphate + acyl carrier protein  (cytosol)
   Genes: WP_002281752.1 or (SMU57_RS09155 and SMU57_RS07240)

105. 1-tetradecanoyl-sn-glycerol 3-phosphate O-acyltransferase (n-C14:0), EC 2.3.1.51
   1-tetradecanoyl-sn-glycerol 3-phosphate + Myristoyl-ACP (n-C14:0ACP) -> acyl carrier protein + 1,2-ditetradecanoyl-sn-glycerol 3-phosphate  (cytosol)
   Genes: WP_002265384.1 or SMU57_RS01365

106. glycerol-3-phosphate acyltransferase (C14:1), EC 2.3.1.15
   Glycerol 3-phosphate + cis-tetradec-7-enoyl-[acyl-carrier protein] (n-C14:1) -> 1-tetradec-7-enoyl-sn-glycerol 3-phosphate + acyl carrier protein  (cytosol)
   Genes: WP_002281752.1 or (SMU57_RS07240 and SMU57_RS09155)

107. 1-tetradec-7-enoyl-sn-glycerol 3-phosphate O-acyltransferase (n-C14:1), EC 2.3.1.51
   1-tetradec-7-enoyl-sn-glycerol 3-phosphate + cis-tetradec-7-enoyl-[acyl-carrier protein] (n-C14:1) -> acyl carrier protein + 1,2-ditetradec-7-enoyl-sn-glycerol 3-phosphate  (cytosol)
   Genes: WP_002265384.1 or SMU57_RS01365

108. glycerol-3-phosphate acyltransferase (C16:0), EC 2.3.1.15
   Glycerol 3-phosphate + Palmitoyl-ACP (n-C16:0ACP) -> 1-hexadecanoyl-sn-glycerol 3-phosphate + acyl carrier protein  (cytosol)
   Genes: WP_002281752.1 or (SMU57_RS09155 and SMU57_RS07240)

109. 1-hexadecanoyl-sn-glycerol 3-phosphate O-acyltransferase (n-C16:0), EC 2.3.1.51
   1-hexadecanoyl-sn-glycerol 3-phosphate + Palmitoyl-ACP (n-C16:0ACP) -> acyl carrier protein + 1,2-dihexadecanoyl-sn-glycerol 3-phosphate  (cytosol)
   Genes: SMU57_RS01365 or WP_002265384.1

110. glycerol-3-phosphate acyltransferase (C16:1), EC 2.3.1.15
   Glycerol 3-phosphate + cis-hexadec-9-enoyl-[acyl-carrier protein] (n-C16:1) -> 1-hexadec-9-enoyl-sn-glycerol 3-phosphate + acyl carrier protein  (cytosol)
   Genes: WP_002281752.1 or (SMU57_RS09155 and SMU57_RS07240)

111. 1-hexadec-7-enoyl-sn-glycerol 3-phosphate O-acyltransferase (n-C16:1), EC 2.3.1.51
   1-hexadec-9-enoyl-sn-glycerol 3-phosphate + cis-hexadec-9-enoyl-[acyl-carrier protein] (n-C16:1) -> acyl carrier protein + 1,2-dihexadec-9-enoyl-sn-glycerol 3-phosphate  (cytosol)
   Genes: WP_002265384.1 or SMU57_RS01365

112. glycerol-3-phosphate acyltransferase (C18:0), EC 2.3.1.15
   Glycerol 3-phosphate + Octadecanoyl-ACP (n-C18:0ACP) -> 1-octadecanoyl-sn-glycerol 3-phosphate + acyl carrier protein  (cytosol)
   Genes: WP_002281752.1 or (SMU57_RS07240 and SMU57_RS09155)

113. 1-octadecanoyl-sn-glycerol 3-phosphate O-acyltransferase (n-C18:0), EC 2.3.1.51
   1-octadecanoyl-sn-glycerol 3-phosphate + Octadecanoyl-ACP (n-C18:0ACP) -> acyl carrier protein + 1,2-dioctadecanoyl-sn-glycerol 3-phosphate  (cytosol)
   Genes: SMU57_RS01365 or WP_002265384.1

114. glycerol-3-phosphate acyltransferase (C18:1), EC 2.3.1.15
   Glycerol 3-phosphate + cis-octadec-11-enoyl-[acyl-carrier protein] (n-C18:1) -> 1-octadec-11-enoyl-sn-glycerol 3-phosphate + acyl carrier protein  (cytosol)
   Genes: WP_002281752.1 or (SMU57_RS07240 and SMU57_RS09155)

115. 1-octadec-7-enoyl-sn-glycerol 3-phosphate O-acyltransferase (n-C18:1), EC 2.3.1.51
   1-octadec-11-enoyl-sn-glycerol 3-phosphate + cis-octadec-11-enoyl-[acyl-carrier protein] (n-C18:1) -> acyl carrier protein + 1,2-dioctadec-11-enoyl-sn-glycerol 3-phosphate  (cytosol)
   Genes: SMU57_RS01365 or WP_002265384.1

116. glycerol-3-phosphate cytidylyltransferase, EC 2.7.7.39
   CTP + Glycerol 3-phosphate + H+ -> CDPglycerol + Diphosphate  (cytosol)

117. Glycerol-3-Phosphate Dehydrogenase (NAD), EC 1.1.1.94
   Glycerol 3-phosphate + NAD+ <-> Dihydroxyacetone phosphate + H+ + NADH  (cytosol)
   Genes: SMU57_RS02670 or SMU57_RS02670

118. Alkaline Phosphatase, EC 3.1.3.1
   Dihydroxyacetone phosphate + H2O -> glycerone + phosphate  (cytosol)
   Genes: I6L88_RS05345 [WP_002267402.1]

119. Acyl-CoA:glycerone-phosphate O-acyltransferase
   Acyl coenzyme A + Dihydroxyacetone phosphate <-> 1-acylglycerone 3-phosphate(2-) + CoA + H+  (cytosol)
   Genes: WP_002265202.1 or SMU57_RS08010

120. glycerol-3-phosphate dehydrogenase (NADP), EC 1.1.1.94
   Glycerol 3-phosphate + NADP+ -> Dihydroxyacetone phosphate + H+ + NADPH  (cytosol)
   Genes: SMU57_RS02670 or SMU57_RS02670

121. Glycerophosphodiester phosphodiesterase (Glycerophosphoethanolamine), EC 3.1.4.46
   sn-Glycero-3-phosphoethanolamine + H2O -> Ethanolamine + Glycerol 3-phosphate + H+  (cytosol)
   Genes: SMU57_RS06655 or SMU57_RS06185 or WP_002269092.1

122. Glycerophosphodiester phosphodiesterase (Glycerophosphoglycerol), EC 3.1.4.46
   Glycerophosphoglycerol + H2O -> Glycerol 3-phosphate + Glycerol + H+  (cytosol)
   Genes: WP_002269092.1 or SMU57_RS06655 or SMU57_RS06185

123. anteisopentadecanoyl-Diacylglycerol kinase, EC 2.7.1.107
   1,2-Dianteisopentadecanoyl-sn-glycerol + ATP -> ADP + H+ + 1,2-dianteisopentadecanoyl-sn-glycerol 3-phosphate (12-methyl-tetradecanoyl, anteiso-C15)  (cytosol)
   Genes: WP_002281897.1 or I6L88_RS02015 [WP_002262954.1] or SMU57_RS07145

124. isohexadecanoyl-Diacylglycerol kinase, EC 2.7.1.107
   1,2-Diisohexadecanoyl-sn-glycerol + ATP -> ADP + H+ + 1,2-diisohexadecanoyl-sn-glycerol 3-phosphate (14-methyl-pentadecanoyl, iso-C16)  (cytosol)
   Genes: WP_002281897.1 or SMU57_RS07145 or I6L88_RS02015 [WP_002262954.1]

125. isopentadecanoyl-Diacylglycerol kinase, EC 2.7.1.107
   1,2-Diisopentadecanoyl-sn-glycerol + ATP -> ADP + H+ + 1,2-diisopentadecanoyl-sn-glycerol 3-phosphate (13-methyl-tetradecanoyl, iso-C15)  (cytosol)
   Genes: SMU57_RS07145 or WP_002281897.1 or I6L88_RS02015 [WP_002262954.1]

126. isotetradecanoyl-Diacylglycerol kinase, EC 2.7.1.107
   1,2-Diisotetradecanoyl-sn-glycerol + ATP -> ADP + H+ + 1,2-diisotetradecanoyl-sn-glycerol 3-phosphate (12-methyl-tridecanoyl, iso-C14)  (cytosol)
   Genes: WP_002281897.1 or SMU57_RS07145 or I6L88_RS02015 [WP_002262954.1]

127. Lysolecithin 2,3-acylmutase
   2-Acyl-Sn-Glycero-3-Phosphocholine <-> lysophosphatidylcholine  (cytosol)
   Genes: SMU57_RS00695 or WP_002282382.1

128. Phosphoethanolamine Cytidyltransferase, EC 2.7.7.14
   CTP + O-phosphonatoethanaminium(1-) + H+ -> CDP-ethanolamine(1-) + Diphosphate  (cytosol)
   Genes: SMU57_RS04385

129. Alkyl Acylglycerol Phosphoethanolamine Transferase
   1-alkyl 2-acylglycerol + CDP-ethanolamine(1-) + H+ -> 1-alkyl 2-acylglycerol 3-phosphoethanolamine + CMP + H2O  (cytosol)
   Genes: SMU57_RS03875 or WP_002282148.1

Genes: SMU57_RS03530, SMU57_RS04935, WP_002279161.1, SMU57_RS03520, SMU57_RS01960, SMU57_RS04930, SMU57_RS01365, WP_002265384.1, SMU57_RS03875, WP_002282148.1, I6L88_RS05345, 857137.3.394.peg, SMU57_RS03245, SMU57_RS00520, SMU57_RS02525, WP_002279371.1, SMU57_RS05765, WP_002281897.1, SMU57_RS07145, I6L88_RS02015, WP_002269647.1, SMU57_RS04435, SMU57_RS04385, WP_002281752.1, SMU57_RS07240, SMU57_RS09155, SMU57_RS02670, WP_002282099.1, SMU57_RS07730, SMU57_RS04475, I6L88_RS06615, SMU57_RS06185, SMU57_RS06655, WP_002269092.1, WP_002265202.1, SMU57_RS08010, SMU57_RS00695, WP_002282382.1, SMU57_RS04105, SMU57_RS05020, WP_002262451.1